Lactobacillus taiwanensis strain 111u (Tjmoutinho/Lactobacillus): genome-scale metabolic model of Lactobacillus taiwanensis
File 508451.15.xml in the GitHub repository Tjmoutinho/Lactobacillus.

The model has 872 reactions, 955 metabolites and 408 genes. Metabolites by compartment: cytosol 865, extracellular 90.
The model file names no subsystems; reactions are grouped by the subsystem or pathway that their identifiers have in BiGG, VMH, KEGG or MetaCyc, so a group may be only a fragment of its pathway.

Subsystems (reactions, genes):
- Reactions with no subsystem: 247, 176
- Transport: 94, 65
- Exchange and demand reactions: 91, 0
- Pyrimidine metabolism: 37, 33
- Purine metabolism: 32, 25
- Glycolysis / Gluconeogenesis: 17, 26
- Galactose metabolism: 15, 14
- Porphyrin and chlorophyll metabolism: 15, 1
- Pentose phosphate pathway: 15, 15
- Amino sugar and nucleotide sugar metabolism: 14, 12
- Starch and sucrose metabolism: 10, 9
- Pantothenate and CoA biosynthesis: 9, 4
- Alanine, aspartate and glutamate metabolism: 9, 9
- Terpenoid backbone biosynthesis: 9, 9
- Arginine and proline metabolism: 8, 6
- Glycerophospholipid metabolism: 8, 7
- One carbon pool by folate: 8, 5
- Nicotinate and nicotinamide metabolism: 8, 7
- Peptidoglycan biosynthesis: 7, 4
- Riboflavin metabolism: 7, 4
- Lysine biosynthesis: 7, 4
- Glycine, serine and threonine metabolism: 7, 10
- Pyruvate metabolism: 7, 9
- Pentose and glucuronate interconversions: 7, 8
- Naphthalene degradation: 7, 4
- Ubiquinone and other terpenoid-quinone biosynthesis: 7, 2
- Propanoate metabolism: 6, 9
- Primary bile acid biosynthesis: 6, 2
- Fatty acid elongation: 6, 1
- Fructose and mannose metabolism: 6, 6
- Anthocyanin biosynthesis: 6, 1
- Thiamine metabolism: 6, 5
- Streptomycin biosynthesis: 5, 6
- Tryptophan metabolism: 5, 2
- Vitamin B6 metabolism: 5, 3
- Sphingolipid metabolism: 4, 3
- Cysteine and methionine metabolism: 4, 6
- Atrazine degradation: 4, 3
- Retinol metabolism: 4, 4
- Histidine metabolism: 4, 4
- Tyrosine metabolism: 4, 5
- Geraniol degradation: 3, 1
- Drug metabolism - cytochrome P450: 3, 3
- Glutathione metabolism: 3, 3
- Valine, leucine and isoleucine degradation: 3, 1
- D-Glutamine and D-glutamate metabolism: 3, 3
- Limonene and pinene degradation: 2, 1
- Methane metabolism: 2, 4
- Citrate cycle (TCA cycle): 2, 2
- Ascorbate and aldarate metabolism: 2, 2
- Taurine and hypotaurine metabolism: 2, 3
- Phenylalanine metabolism: 2, 2
- Fatty Acid Degradation: 2, 4
- Steroid biosynthesis: 2, 1
- Carbon fixation in photosynthetic organisms: 2, 2
- Ether lipid metabolism: 2, 1
- Polycyclic aromatic hydrocarbon degradation: 2, 1
- Chloroalkane and chloroalkene degradation: 2, 3
- D-Alanine metabolism: 2, 2
- Carotenoid biosynthesis: 2, 2
- Glycosphingolipid biosynthesis - ganglio series: 2, 2
- Folate biosynthesis: 2, 1
- glycine betaine biosynthesis IV (from glycine): 2, 0
- superpathway of chorismate metabolism: 2, 0
- Fatty acid biosynthesis: 2, 0
- S-adenosyl-L-methionine cycle I: 1, 1
- (aminomethyl)phosphonate degradation: 1, 1
- beta-Alanine metabolism: 1, 1
- Phosphonate and phosphinate metabolism: 1, 1
- pyruvate fermentation to opines: 1, 1
- L-proline biosynthesis II (from arginine): 1, 1
- poly(ribitol phosphate) wall teichoic acid biosynthesis I (B. subtilis): 1, 1
- fructan biosynthesis: 1, 1
- glycerol degradation I: 1, 1
- citrate lyase activation: 1, 1
- Clavulanic acid biosynthesis: 1, 1
- Synthesis and degradation of ketone bodies: 1, 1
- succinoglycan biosynthesis: 1, 1
- Lysine degradation: 1, 0
- Flavone and flavonol biosynthesis: 1, 1
- Butanoate metabolism: 1, 1
- rubber biosynthesis: 1, 1
- Nitrogen metabolism: 1, 1
- sophoraflavanone G biosynthesis: 1, 1
- glycerol degradation V: 1, 3
- heterolactic fermentation: 1, 1
- ATP biosynthesis: 1, 5
- Lipopolysaccharide biosynthesis: 1, 1
- superpathway of methylglyoxal degradation: 1, 1
- aerobic respiration I (cytochrome c): 1, 1
- dibenzothiophene desulfurization: 1, 1
- lactose degradation II: 1, 1
- Cyanoamino acid metabolism: 1, 1
- ophiobolin F biosynthesis: 1, 1
- Metabolism of xenobiotics by cytochrome P450: 1, 3
- L-lysine biosynthesis V: 1, 1
- Glycerolipid metabolism: 1, 3
- Drug metabolism - other enzymes: 1, 1
- C5-Branched dibasic acid metabolism: 1, 1
- sedoheptulose bisphosphate bypass: 1, 3
- pentose phosphate pathway (oxidative branch) I: 1, 1
- superpathway of pentose and pentitol degradation: 1, 2
- Valine, leucine and isoleucine biosynthesis: 1, 0
- enterobacterial common antigen biosynthesis: 1, 0
- L-isoleucine degradation I: 1, 0
- Benzoate degradation: 1, 0
- L-leucine degradation I: 1, 0

Biomass reaction GramPositiveBiomass auto biomass: 41.2914 ATP + 0.00793966 NAD + 0.00793966 NADP + 0.00793966 CoA + 0.00793966 FAD + 0.00793966 Pyridoxal phosphate + 0.00793966 S-Adenosyl-L-methionine + 0.261005 L-Glutamate + 0.00793966 Heme + 0.00793966 Mn2+ + 0.409331 Glycine + 0.00793966 Zn2+ + 0.267561 L-Alanine + 0.0424026 GTP + 0.323695 L-Lysine + 0.148326 L-Aspartate + 0.00793966 GSH + 0.00793966 Sulfate + 0.193398 L-Arginine + 0.0261242 CTP + 0.261005 L-Glutamine + 0.216753 L-Serine + 0.00793966 TPP + 0.00793966 Cu2+ + 0.113498 L-Methionine + 0.0282247 UTP + 0.00793966 Ca2+ + 0.0544956 L-Tryptophan + 0.176189 L-Phenylalanine + 41.257 H+ + 0.11104 L-Tyrosine + 0.056954 L-Cysteine + 0.00793966 Tetrahydrofolate + 0.00793966 Cl- + 0.34746 L-Leucine + 0.0176936 dATP + 0.00793966 Putrescine + 0.0819482 L-Histidine + 0.161028 L-Proline + 0.148326 L-Asparagine + 0.00793966 Co2+ + 0.307716 L-Valine + 0.186842 L-Threonine + 0.00793966 Calomide + 0.00793966 10-Formyltetrahydrofolate + 0.00793966 K+ + 0.00793966 Riboflavin + 0.00918414 dGTP + 0.00793966 Mg + 0.00793966 Spermidine + 0.270429 L-Isoleucine + 0.00793966 5-Methyltetrahydrofolate + 0.00918414 dCTP + 0.0176936 TTP + 0.00793966 Siroheme + 0.00180606 Bactoprenyl diphosphate + 0.00793966 Fe2+ + 0.00793966 fe3 + 0.00180606 tcam + 0.00793966 ACP + 0.00793966 2-Demethylmenaquinone 8 + 0.00793966 Menaquinone 8 + 0.00858713 phosphatidylethanolamine dioctadecanoyl + 0.00858713 Phosphatidylglycerol dioctadecanoyl + 0.00793966 Ubiquinone-8 + 0.00180606 Peptidoglycan polymer (n subunits) + 0.00180606 glycerol teichoic acid (n=45), linked, unsubstituted + 0.00180606 glycerol teichoic acid (n=45), linked, D-ala substituted + 0.00180606 glycerol teichoic acid (n=45), linked, glucose substituted + 0.00858713 Diisoheptadecanoylphosphatidylethanolamine + 0.00858713 Dianteisoheptadecanoylphosphatidylethanolamine + 0.00858713 Diisoheptadecanoylphosphatidylglycerol + 0.00858713 Dianteisoheptadecanoylphosphatidylglycerol + 0.00180606 Stearoyllipoteichoic acid (n=24), linked, unsubstituted + 0.00180606 Isoheptadecanoyllipoteichoic acid (n=24), linked, unsubstituted + 0.00180606 Anteisoheptadecanoyllipoteichoic acid (n=24), linked, unsubstituted + 0.00180606 Stearoyllipoteichoic acid (n=24), linked, glucose substituted + 0.00180606 Isoheptadecanoyllipoteichoic acid (n=24), linked, glucose substituted + 0.00180606 Anteisoheptadecanoyllipoteichoic acid (n=24), linked, glucose substituted + 0.00180606 Stearoyllipoteichoic acid (n=24), linked, N-acetyl-D-glucosamine + 0.00180606 Isoheptadecanoyllipoteichoic acid (n=24), linked, N-acetyl-D-glucosamine + 0.00180606 Anteisoheptadecanoyllipoteichoic acid (n=24), linked, N-acetyl-D-glucosamine + 0.00180606 Stearoyllipoteichoic acid (n=24), linked, D-alanine substituted + 0.00180606 Isoheptadecanoyllipoteichoic acid (n=24), linked, D-alanine substituted + 0.00180606 Anteisoheptadecanoyllipoteichoic acid (n=24), linked, D-alanine substituted + 0.00858713 Stearoylcardiolipin (B. subtilis) + 0.00858713 Isoheptadecanoylcardiolipin (B. subtilis) + 0.00858713 Anteisoheptadecanoylcardiolipin (B. subtilis) + Protein biosynthesis + DNA replication + RNA transcription => 45.354 H2O + 41.257 ADP + 41.2491 Phosphate + 0.184902 PPi + 0.00793966 Dimethylbenzimidazole + 0.00793966 Cobinamide + Biomass + 0.00793966 apo-ACP + 0.00722423 Peptidoglycan polymer (n-1 subunits)